Gut microbiome atlas model msp_0858: Streptomycin biosynthesis
Organism: [Clostridium] sp. CAG:433 (metagenomic species pangenome msp_0858)
3 reactions.
The model file names no subsystems; reactions are grouped by the subsystem or pathway that their identifiers have in BiGG, VMH, KEGG or MetaCyc, so a group may be only a fragment of its pathway.

1. dTDPglucose 4,6-hydro-lyase (rxn01997), EC 4.2.1.46
   dTDPglucose → H2O + dTDP-4-oxo-6-deoxy-D-glucose  (cytosol)

2. dTDP-4-dehydro-6-deoxy-D-glucose 3,5-epimerase (rxn02000), EC 5.1.3.13
   dTDP-4-oxo-6-deoxy-D-glucose ⇌ dTDP-4-oxo-L-rhamnose  (cytosol)

3. dTDP-6-deoxy-L-mannose:NADP+ 4-oxidoreductase (rxn02003), EC 1.1.1.133
   NADPH + H+ + dTDP-4-oxo-L-rhamnose → NADP + dTDP-rhamnose  (cytosol)